Cardiolipin Biosynthesis CL(18:1(9Z)/18:1(9Z)/18:1(9Z)/18:0) (SMP0214634)

Organism: Homo sapiens
Category: Metabolite Pathway / Metabolic

Description:
Cardiolipin (CL) is an important component of the inner mitochondrial membrane where it constitutes about 20% of the total lipid composition. It is essential for the optimal function of numerous enzymes that are involved in mitochondrial energy metabolism (Wikipedia). Cardiolipin biosynthesis occurs mainly in the mitochondria, but there also exists an alternative synthesis route for CDP-diacylglycerol that takes place in the endoplasmic reticulum. This second route may supplement this pathway. All membrane-localized enzymes are coloured dark green in the image. First, dihydroxyacetone phosphate (or glycerone phosphate) from glycolysis is used by the cytosolic enzyme glycerol-3-phosphate dehydrogenase [NAD(+)] to synthesize sn-glycerol 3-phosphate. Second, the mitochondrial outer membrane enzyme glycerol-3-phosphate acyltransferase esterifies an acyl-group to the sn-1 position of sn-glycerol 3-phosphate to form 1-acyl-sn-glycerol 3-phosphate (lysophosphatidic acid or LPA). Third, the enzyme 1-acyl-sn-glycerol-3-phosphate acyltransferase converts LPA into phosphatidic acid (PA or 1,2-diacyl-sn-glycerol 3-phosphate) by esterifying an acyl-group to the sn-2 position of the glycerol backbone. PA is then transferred to the inner mitochondrial membrane to continue cardiolipin synthesis. Fourth, magnesium-dependent phosphatidate cytidylyltransferase catalyzes the conversion of PA into CDP-diacylglycerol. Fifth, CDP-diacylglycerol--glycerol-3-phosphate 3-phosphatidyltransferase synthesizes phosphatidylglycerophosphate (PGP). Sixth, phosphatidylglycerophosphatase and protein-tyrosine phosphatase dephosphorylates PGP to form phosphatidylglycerol (PG). Last, cardiolipin synthase catalyzes the synthesis of cardiolipin by transferring a phosphatidyl group from a second CDP-diacylglycerol to PG. It requires a divalent metal cation cofactor.

Reactions among these elements:
1. Dihydroxyacetone phosphate + NADH => Glycerol 3-phosphate + NAD; catalyst: Glycerol-3-phosphate dehydrogenase [NAD(+)], cytoplasmic (GPD1)
2. Oleoyl-CoA + Glycerol 3-phosphate => Coenzyme A + LysoPA(18:1(9Z)/0:0); catalyst: Glycerol-3-phosphate acyltransferase (GPAM), glycerol-3-phosphate acyltransferase
3. LysoPA(18:1(9Z)/0:0) + Oleoyl-CoA => PA(18:1(9Z)/18:1(9Z)) + Coenzyme A; catalyst: 1-Acyl-sn-glycerol-3-phosphate acyltransferase epsilon (AGPAT5)
4. Cytidine triphosphate + PA(18:1(9Z)/18:1(9Z)) => Pyrophosphate + CDP-DG(18:1(9Z)/18:1(9Z)); catalyst: Phosphatidate cytidylyltransferase 2 (CDS2)
5. CDP-DG(18:1(9Z)/18:1(9Z)) + Glycerol 3-phosphate => PGP(18:1(9Z)/18:1(9Z)) + Cytidine monophosphate; catalyst: CDP-diacylglycerol--glycerol-3-phosphate 3-phosphatidyltransferase, mitochondrial (PGS1)

Proteins:
Glycerol-3-phosphate dehydrogenase [NAD(+)], cytoplasmic (GPD1, P21695); 1-Acyl-sn-glycerol-3-phosphate acyltransferase epsilon (AGPAT5, Q9NUQ2); Phosphatidate cytidylyltransferase 2 (CDS2, O95674); CDP-diacylglycerol--glycerol-3-phosphate 3-phosphatidyltransferase, mitochondrial (PGS1, Q32NB8); Phosphatidylglycerophosphatase and protein-tyrosine phosphatase 1 (PTPMT1, Q8WUK0); Cardiolipin synthase (CRLS1, Q9UJA2); Glycerol-3-phosphate acyltransferase

Genes in the diagram:
GPAM

Metabolites:
CDP-DG(18:1(9Z)/18:0); CDP-DG(18:1(9Z)/18:1(9Z)); Coenzyme A; Cytidine monophosphate; Cytidine triphosphate; Dihydroxyacetone phosphate; Glycerol 3-phosphate; Hydrogen Ion; LysoPA(18:1(9Z)/0:0); NAD; NADH; Oleoyl-CoA; PA(18:1(9Z)/18:1(9Z)); PG(16:0/16:0); PGP(18:1(9Z)/18:1(9Z)); Phosphate; Pyrophosphate; Water

References:
PMID 16678169, PMID 21173190, PMID 22409430, PMID 18238778, PMID 16460752, PMID 24549054, PMID 7772607, PMID 14702039, PMID 17974005